HalomonasmodelV3 (EnuhBlaise/Halomonas-elongata-Genome-Scale-Model): Anaplerotic Reactions
Organism: Halomonas
7 reactions and 9 genes.
The model file names no subsystems; reactions are grouped by the subsystem or pathway that their identifiers have in BiGG, VMH, KEGG or MetaCyc, so a group may be only a fragment of its pathway.

- Isocitrate => Glyoxylate + Succinate in the cytosol. Isocitrate lyase (EC 4.1.3.1), encoded by fig_2745_489_peg_1365.
- Acetyl-CoA + Glyoxylate + H2O => CoA + H+ + L-Malate in the cytosol. Malate synthase (EC 2.3.3.9), encoded by fig_2745_489_peg_848.
- L-Malate + NAD+ => CO2 + NADH + Pyruvate in the cytosol. Malic enzyme (NAD) (EC 1.1.1.39), encoded by fig_2745_489_peg_3439 or fig_2745_489_peg_3594.
- H2O + Diphosphate => H+ + 2 Phosphate in the cytosol. Inorganic diphosphatase (EC 3.6.1.1), encoded by fig_2745_489_peg_3480 or fig_2745_489_peg_3503 or fig_2745_489_peg_712.
- H2O + Inorganic triphosphate => H+ + Phosphate + Diphosphate in the cytosol. Inorganic triphosphatase (EC 3.6.1.25), encoded by fig_2745_489_peg_712.
- CO2 + H2O + Phosphoenolpyruvate => H+ + Oxaloacetate + Phosphate in the cytosol. Phosphoenolpyruvate carboxylase (EC 4.1.1.31), encoded by fig_2745_489_peg_3591.
- ATP + Oxaloacetate => ADP + CO2 + Phosphoenolpyruvate in the cytosol. Phosphoenolpyruvate carboxykinase (EC 4.1.1.49), encoded by fig_2745_489_peg_3177.

Genes: fig_2745_489_peg_1365, fig_2745_489_peg_848, fig_2745_489_peg_3439, fig_2745_489_peg_3594, fig_2745_489_peg_3480, fig_2745_489_peg_3503, fig_2745_489_peg_712, fig_2745_489_peg_3591, fig_2745_489_peg_3177